Path2Models BMID000000142553: Styrene degradation
Organism: Emticicia oligotrophica (strain DSM 17448 / GPTSA100-15)
2 reactions and 2 genes.
The model assigns no subsystems; reactions are grouped by the KEGG pathway of their KEGG reaction, so a group may be only a fragment of its pathway. Arrows are two-way because the pipeline did not curate directions.

- H(+) + 4-maleylacetoacetate <-> homogentisate + dioxygen in the intracellular. Homogentisate:oxygen 1,2-oxidoreductase (decyclizing) (EC 1.13.11.5), encoded by Emtol_3647.
- H2O + 4-fumarylacetoacetate(2-) <-> H(+) + acetoacetate + fumarate(2-) in the intracellular. 4-fumarylacetoacetate fumarylhydrolase (EC 3.7.1.2), encoded by Emtol_3643.

Genes: Emtol_3647, Emtol_3643